Cardiolipin Biosynthesis CL(16:0/18:2(9Z,12Z)/22:5(4Z,7Z,10Z,13Z,16Z)/22:5(4Z,7Z,10Z,13Z,16Z)) (SMP0092765, PW093786)

Organism: Rattus norvegicus
Category: Metabolic

Summary:
Cardiolipin (CL) is an important component of the inner mitochondrial membrane where it constitutes about 20% of the total lipid composition. It is essential for the optimal function of numerous enzymes that are involved in mitochondrial energy metabolism (Wikipedia). Cardiolipin biosynthesis occurs mainly in the mitochondria, but there also exists an alternative synthesis route for CDP-diacylglycerol that takes place in the endoplasmic reticulum. This second route may supplement this pathway. All membrane-localized enzymes are coloured dark green in the image. First, dihydroxyacetone phosphate (or glycerone phosphate) from glycolysis is used by the cytosolic enzyme glycerol-3-phosphate dehydrogenase [NAD(+)] to synthesize sn-glycerol 3-phosphate. Second, the mitochondrial outer membrane enzyme glycerol-3-phosphate acyltransferase esterifies an acyl-group to the sn-1 position of sn-glycerol 3-phosphate to form 1-acyl-sn-glycerol 3-phosphate (lysophosphatidic acid or LPA). Third, the enzyme 1-acyl-sn-glycerol-3-phosphate acyltransferase converts LPA into phosphatidic acid (PA or 1,2-diacyl-sn-glycerol 3-phosphate) by esterifying an acyl-group to the sn-2 position of the glycerol backbone. PA is then transferred to the inner mitochondrial membrane to continue cardiolipin synthesis. Fourth, magnesium-dependent phosphatidate cytidylyltransferase catalyzes the conversion of PA into CDP-diacylglycerol. Fifth, CDP-diacylglycerol--glycerol-3-phosphate 3-phosphatidyltransferase synthesizes phosphatidylglycerophosphate (PGP). Sixth, phosphatidylglycerophosphatase and protein-tyrosine phosphatase dephosphorylates PGP to form phosphatidylglycerol (PG). Last, cardiolipin synthase catalyzes the synthesis of cardiolipin by transferring a phosphatidyl group from a second CDP-diacylglycerol to PG. It requires a divalent metal cation cofactor.

Proteins:
Phosphatidate cytidylyltransferase (Cds2, G3V8W2); Phosphatidylglycerophosphatase and protein-tyrosine phosphatase 1 (Ptpmt1, G3V7B6); CDP-diacylglycerol--glycerol-3-phosphate 3-phosphatidyltransferase (Pgs1, D4A5W8); Cardiolipin synthase (CMP-forming) (Crls1, Q5U2V5); Glycerol-3-phosphate dehydrogenase [NAD(+)] (Gpd1l, D3ZAP9); Glycerol-3-phosphate acyltransferase 2, mitochondrial (Gpat2, D3ZI76); 1-acylglycerol-3-phosphate O-acyltransferase 1

Metabolites:
CDP-DG(16:0/18:2(9Z,12Z)); CDP-DG(22:5(4Z,7Z,10Z,13Z,16Z)/22:5(4Z,7Z,10Z,13Z,16Z)); CL(16:0/18:2(9Z,12Z)/22:5(4Z,7Z,10Z,13Z,16Z)/22:5(4Z,7Z,10Z,13Z,16Z)); Coenzyme A; Cytidine monophosphate; Cytidine triphosphate; Dihydroxyacetone phosphate; Glycerol 3-phosphate; Hydrogen Ion; LPA(16:0/0:0); Linoleoyl-CoA; NAD; NADH; PA(16:0/18:2(9Z,12Z)); PG(16:0/18:2(9Z,12Z)); PGP(16:0/18:2(9Z,12Z)); Palmityl-CoA; Phosphate; Pyrophosphate; Water

Steps:
1. NADH + Dihydroxyacetone phosphate + Hydrogen Ion => NAD + Glycerol 3-phosphate; catalyst: Glycerol-3-phosphate dehydrogenase [NAD(+)], cytoplasmic (Gpd1l)
2. Palmityl-CoA + Glycerol 3-phosphate => Coenzyme A + LPA(16:0/0:0); catalyst: Glycerol-3-phosphate acyltransferase 2, mitochondrial (Gpat2)
3. Linoleoyl-CoA + LPA(16:0/0:0) => Coenzyme A + PA(16:0/18:2(9Z,12Z)); catalyst: 1-acylglycerol-3-phosphate O-acyltransferase 1
4. Transport: PA(16:0/18:2(9Z,12Z)) [Mitochondrial Outer Membrane] => PA(16:0/18:2(9Z,12Z)) [Mitochondrial Inner Membrane]
5. Cytidine triphosphate + PA(16:0/18:2(9Z,12Z)) => CDP-DG(16:0/18:2(9Z,12Z)) + Pyrophosphate; catalyst: Phosphatidate cytidylyltransferase (Cds2); EC 2.7.7.41
6. CDP-DG(16:0/18:2(9Z,12Z)) + Glycerol 3-phosphate => Cytidine monophosphate + PGP(16:0/18:2(9Z,12Z)); catalyst: CDP-diacylglycerol--glycerol-3-phosphate 3-phosphatidyltransferase (Pgs1); EC 2.7.8.5
7. Water + PGP(16:0/18:2(9Z,12Z)) => PG(16:0/18:2(9Z,12Z)) + Phosphate; catalyst: Phosphatidylglycerophosphatase and protein-tyrosine phosphatase 1 (Ptpmt1)
8. PG(16:0/18:2(9Z,12Z)) + CDP-DG(22:5(4Z,7Z,10Z,13Z,16Z)/22:5(4Z,7Z,10Z,13Z,16Z)) => Cytidine monophosphate + CL(16:0/18:2(9Z,12Z)/22:5(4Z,7Z,10Z,13Z,16Z)/22:5(4Z,7Z,10Z,13Z,16Z)); catalyst: Cardiolipin synthase (CMP-forming) (Crls1)

Linked pathways:
Glycolysis via Dihydroxyacetone phosphate